Quorum sensing - Mesorhizobium sp. PAMC28654
KEGG pathway mesi02024
Organism: Mesorhizobium sp. PAMC28654 (Prokaryotes > Bacteria > Alphaproteobacteria > Mesorhizobium)
Derived from the reference map by orthology, which does not show that the pathway is active here.
Only part of this genome's gene assignments is listed here.
Class: Cellular Processes > Cellular community - prokaryotes

Quorum sensing (QS) is a regulatory system that allows bacteria to share information about cell density and adjust gene expression accordingly. All QS bacteria produce and release chemical signal molecules called autoinducers (AIs) that increase in concentration as a function of cell density. The most commonly studied AIs belong to one of the following three categories: acylated homoserine lactones, also referred to as AI-1, used by Gram-negative bacteria; peptide signals, used by Gram-positive bacteria; and AI-2, used by both Gram-negative and Gram-positive bacteria. QS can be divided into at least 4 steps: production of AIs by the bacterial cell; release of AIs, either actively or passively, into the surrounding environment; recognition of AIs by specific receptors; and leading to changes in gene regulation once they exceed a threshold concentration. The processes controlled by QS include virulence, competence, conjugation, antibiotic production, motility, sporulation, and biofilm formation.

Genes:
* LGH82_17080: 3-deoxy-7-phosphoheptulonate synthase [K01626; EC 2.5.1.54]
* LGH82_15060: long-chain-fatty-acid---CoA ligase [K01897; EC 6.2.1.3]
* LGH82_18815: ABC transporter ATP-binding protein [K01996]
* LGH82_14785: branched-chain amino acid ABC transporter permease [K01998]
* LGH82_18825: branched-chain amino acid ABC transporter permease [K01998]
* LGH82_07250: ABC transporter substrate-binding protein [K01999]
* LGH82_09955: ABC transporter substrate-binding protein [K01999]
* LGH82_14780: ABC transporter substrate-binding protein [K01999]
* LGH82_15785: ABC transporter ATP-binding protein [K02031]
* LGH82_18425: ABC transporter substrate-binding protein [K02035]
* LGH82_21225: ABC transporter permease [K02053]
* LGH82_15185: ABC transporter permease [K02054]
* LGH82_21215: ABC transporter substrate-binding protein [K02055]
* secA (LGH82_24055): preprotein translocase subunit SecA [K03070; EC 7.4.2.8]
* secB (LGH82_19645): preprotein translocase subunit SecB [K03071]
* secE (LGH82_06210): preprotein translocase subunit SecE [K03073]
* secG (LGH82_03040): preprotein translocase subunit SecG [K03075]
* secY (LGH82_06010): preprotein translocase subunit SecY [K03076]
* ffh (LGH82_20130): signal recognition particle subunit SRP54 [K03106; EC 3.6.5.4]
* yidC (LGH82_17690): YidC/Oxa1 family membrane protein insertase [K03217]
* hfq (LGH82_04150): host factor-I protein [K03666]
* LGH82_25060: response regulator transcription factor [K07667]
* LGH82_10350: ABC transporter ATP-binding protein [K10823]
* ribD (LGH82_08050): diaminohydroxyphosphoribosylaminopyrimidine deaminase / 5-amino-6-(5-phosphoribosylamino)uracil reductase [K11752; EC 3.5.4.26, 1.1.1.193]
* secDF (LGH82_01275): SecD/SecF fusion protein [K12257]
* trbB (LGH82_03165): type IV secretion system protein TrbB [K20527; EC 7.4.2.8]
